AGORA 1.03 Arcobacter butzleri RM4018: Valine, leucine, and isoleucine metabolism
Organism: Arcobacter butzleri RM4018
23 reactions and 16 genes.

- (R)-2,3-Dihydroxy-3-methylbutanoate → 3-methyl-2-oxobutanoate + H2O in the cytosol. dihydroxy-acid dehydratase (2,3-dihydroxy-3-methylbutanoate) (EC 4.2.1.9), encoded by 367737.4.peg.2044.
- 3-Carboxy-3-hydroxy-4-methylpentanoate + CoA + H+ ⇌ 3-methyl-2-oxobutanoate + Acetyl-CoA + H2O in the cytosol. 3-methyl-2-oxobutanoate synthase, encoded by 367737.4.peg.1543 or 367737.4.peg.449.
- 3-methyl-2-oxobutanoate + CoA + NAD+ → CO2 + isobutyryl-CoA(4-) + NADH in the cytosol. 2-oxoisovalerate dehydrogenase (acylating; 3-methyl-2-oxobutanoate) (EC 1.2.1.25), no gene assigned.
- 2-Oxoglutarate + L-valine ⇌ 3-methyl-2-oxobutanoate + L-glutamate(1-) in the cytosol. Valine Transaminase (EC 2.6.1.42, 2.6.1.6), encoded by 367737.4.peg.118.
- 2-Oxoglutarate + L-isoleucine ⇌ 3-methyl-2-oxopentanoate + L-glutamate(1-) in the cytosol. Isoleucine Transaminase (EC 2.6.1.42), encoded by 367737.4.peg.118.
- 3-methyl-2-oxopentanoate + CoA + NAD+ → 2-methylbutanoyl-CoA(4-) + CO2 + NADH in the cytosol. 2-oxoisovalerate dehydrogenase (acylating; 3-methyl-2-oxopentanoate) (EC 1.2.1, 1.2.1.25), encoded by unknown gene.
- 2-Oxoglutarate + L-leucine ⇌ 4-methyl-2-oxopentanoate + L-glutamate(1-) in the cytosol. Leucine Transaminase (EC 2.6.1.42, 2.6.1.6, 2.6.1.67), encoded by 367737.6.peg.118.
- 4-methyl-2-oxopentanoate + CoA + NAD+ ⇌ CO2 + Isovaleryl-CoA + NADH in the cytosol. 2-oxoisovalerate dehydrogenase (acylating; 4-methyl-2-oxopentaoate) (EC 1.2.1, 1.2.1.25), encoded by unknown gene.
- 3-Carboxy-2-hydroxy-4-methylpentanoate + NAD+ ⇌ 3-Carboxy-4-methyl-2-oxopentanoate + H+ + NADH in the cytosol. 3-isopropylmalate dehydrogenase (EC 1.1.1.85), encoded by 367737.4.peg.999.
- 3-Carboxy-4-methyl-2-oxopentanoate + H+ → 4-methyl-2-oxopentanoate + CO2 in the cytosol. 2-Oxo-4-methyl-3-carboxypentanoate decarboxylation (EC 1.1.1.85), encoded by g.1095.peg.447.
- 3-Carboxy-2-hydroxy-4-methylpentanoate ⇌ 2-Isopropylmaleate + H2O in the cytosol. 3-isopropylmalate dehydratase (EC 4.2.1.33), encoded by 367737.4.peg.79 or 367737.4.peg.998.
- 2-Isopropylmaleate + H2O ⇌ 3-Carboxy-3-hydroxy-4-methylpentanoate in the cytosol. 2-isopropylmalate hydratase (EC 4.2.1.33), encoded by g.1095.peg.2022 or g.1095.peg.2257 or (g.1095.peg.2022 and g.1095.peg.2257).
- (R)-2,3-Dihydroxy-3-methylbutanoate + NADP+ ⇌ (S)-2-Acetolactate + H+ + NADPH in the cytosol. ketol-acid reductoisomerase (2,3-dihydroxy-3-methylbutanoate) (EC 1.1.1.383, 1.1.1.86), encoded by 367737.4.peg.229.
- (S)-2-Acetolactate + Thiamine diphosphate ⇌ Hydroxy ethyl Thiamin diphosphate + pyruvate in the cytosol. 2-Acetolactate pyruvate-lyase (carboxylating) (EC 2.2.1.6), encoded by 367737.4.peg.1144 or 367737.4.peg.1145.
- 2-Oxobutanoate + Hydroxy ethyl Thiamin diphosphate ⇌ (S)-2-Aceto-2-hydroxybutanoate + Thiamine diphosphate in the cytosol. (S)-2-Aceto-2-hydroxybutanoate pyruvate-lyase (carboxylating), encoded by 367737.4.peg.1144 or 367737.4.peg.1145.
- (S)-2-Aceto-2-hydroxybutanoate ⇌ (R)-3-Hydroxy-3-methyl-2-oxopentanoate in the cytosol. (S)-2-Aceto-2-hydroxybutanoate isomerase, encoded by g.1095.peg.1291 or g.1095.peg.1291.
- (R)-2,3-Dihydroxy-3-methylpentanoate + NADP+ ⇌ (R)-3-Hydroxy-3-methyl-2-oxopentanoate + H+ + NADPH in the cytosol. (R)-2,3-Dihydroxy-3-methylpentanoate:NADP+ oxidoreductase, encoded by g.1095.peg.1291 or g.1095.peg.1291.
- (S)-2-Aceto-2-hydroxybutanoate + H+ + NADPH ⇌ (R)-2,3-Dihydroxy-3-methylpentanoate + NADP+ in the cytosol. ketol-acid reductoisomerase (2-Acetolactate) (EC 1.1.1.86), encoded by 367737.4.peg.229.
- (R)-2,3-Dihydroxy-3-methylpentanoate → 3-methyl-2-oxopentanoate + H2O in the cytosol. Dihydroxy-acid dehydratase (2,3-dihydroxy-3-methylpentanoate) (EC 4.2.1.9), encoded by 367737.4.peg.2044.
- H+ + pyruvate + Thiamine diphosphate → CO2 + Hydroxy ethyl Thiamin diphosphate in the cytosol. pyruvatethiamin diphosphate acetaldehydetransferase, encoded by 367737.4.peg.1144 or 367737.4.peg.1145.
- S-Acetyldihydrolipoamide + Thiamine diphosphate → Hydroxy ethyl Thiamin diphosphate + lipoamide in the cytosol. Lipoamide synthase, encoded by g.1095.peg.340.
- (S)-2-Acetolactate ⇌ 2-Oxo-3-hydroxyisovalerate in the cytosol. (S)-2-Acetolactate isomerase, encoded by g.1095.peg.1291.
- (R)-2,3-Dihydroxy-3-methylbutanoate + NADP+ ⇌ 2-Oxo-3-hydroxyisovalerate + H+ + NADPH in the cytosol. ketol-acid reductoisomerase (2,3-dihydroxy-3-methylbutanoate), encoded by 367737.4.peg.229.